AGORA2 Butyricimonas sp Marseille P2440: Terpenoid backbone biosynthesis
Organism: Butyricimonas sp Marseille P2440
11 reactions and 6 genes.

1. 1-deoxy-D-xylulose 5-phosphate synthase, EC 4.1.3.37
   Glyceraldehyde 3-phosphate + proton + Pyruvate => Carbon dioxide + 1-deoxy-D-xylulose 5-phosphate  (cytosol)
   Genes: BN8899_RS08715
   MetaNetX MNXR55306

2. 1-deoxy-D-xylulose reductoisomerase, reversible, EC 1.1.1.267
   1-deoxy-D-xylulose 5-phosphate + proton + Nicotinamide adenine dinucleotide phosphate - reduced <=> 2-C-methyl-D-erythritol 4-phosphate + Nicotinamide adenine dinucleotide phosphate  (cytosol)
   Genes: BN8899_RS00850
   MetaNetX MNXR1818

3. 2-C-methyl-D-erythritol 4-phosphate cytidylyltransferase, EC 2.7.7.60
   2-C-methyl-D-erythritol 4-phosphate + CTP + proton => 4-(cytidine 5-diphospho)-2-C-methyl-D-erythritol + Diphosphate  (cytosol)
   Genes: BN8899_RS02930
   MetaNetX MNXR69431

4. 4-(cytidine 5-diphospho)-2-C-methyl-D-erythritol kinase, EC 2.7.1.148
   4-(cytidine 5-diphospho)-2-C-methyl-D-erythritol + ATP => 2-phospho-4-(cytidine 5-diphospho)-2-C-methyl-D-erythritol + ADP + proton  (cytosol)
   Genes: BN8899_RS14430
   MetaNetX MNXR1102

5. 2-C-methyl-D-erythritol 2,4-cyclodiphosphate synthase, EC 4.6.1.12
   2-phospho-4-(cytidine 5-diphospho)-2-C-methyl-D-erythritol => 2-C-methyl-D-erythritol 2,4-cyclodiphosphate + CMP  (cytosol)
   Genes: BN8899_RS02040
   MetaNetX MNXR3474

6. 2C-methyl-D-erythritol 2,4 cyclodiphosphate dehydratase, EC 1.17.7.1
   2-C-methyl-D-erythritol 2,4-cyclodiphosphate + Nicotinamide adenine dinucleotide - reduced => 1-hydroxy-2-methyl-2-(E)-butenyl 4-diphosphate + Water + Nicotinamide adenine dinucleotide  (cytosol)
   MetaNetX MNXR55700

7. 1-hydroxy-2-methyl-2-(E)-butenyl 4-diphosphate reductase (dmpp), EC 1.17.1.2
   1-hydroxy-2-methyl-2-(E)-butenyl 4-diphosphate + proton + Nicotinamide adenine dinucleotide - reduced => Dimethylallyl diphosphate + Water + Nicotinamide adenine dinucleotide  (cytosol)
   Genes: BN8899_RS18420
   MetaNetX MNXR68731

8. isopentenyl-diphosphateNAD(P)+ oxidoreductase, EC 1.17.1.2
   1-hydroxy-2-methyl-2-(E)-butenyl 4-diphosphate + proton + Nicotinamide adenine dinucleotide phosphate - reduced => Water + Isopentenyl diphosphate + Nicotinamide adenine dinucleotide phosphate  (cytosol)
   Genes: BN8899_RS18420
   MetaNetX MNXR57060

9. all-trans-Heptaprenyltransferase, EC 2.5.1.90
   all-trans-Heptaprenyl diphosphate + Isopentenyl diphosphate => all-trans-Octaprenyl diphosphate + Diphosphate  (cytosol)
   MetaNetX MNXR74518

10. di-trans,poly-cis-Decaprenyl-diphosphate:isopentenyl-diphosphate, EC 2.5.1.31
   7 Isopentenyl diphosphate + trans,trans,cis-Geranylgeranyl diphosphate => 7 Diphosphate + Undecaprenyl diphosphate  (cytosol)
   MetaNetX MNXR79788

11. prenyl transferase, EC 2.5.1.30
   Farnesyl diphosphate + 4 Isopentenyl diphosphate => all-trans-Heptaprenyl diphosphate + 4 Diphosphate  (cytosol)

Genes: BN8899_RS14430, BN8899_RS18420, BN8899_RS00850, BN8899_RS08715, BN8899_RS02040, BN8899_RS02930